Model Exported from COBRA Toolbox (hongzhonglu/yeast_GEM_multi_omics_analysis): Valine, leucine and isoleucine metabolism
Organism: Saccharomyces cerevisiae S288C
23 reactions and 12 genes.

1. 2-aceto-2-hydroxybutanoate synthase (r_0016)
   2-oxobutanoate + H+ + pyruvate -> (S)-2-acetyl-2-hydroxybutanoate + CO2  (cytoplasm)
   Genes: (ILV6 [YCL009C] and ILV2 [YMR108W]) or ILV2 [YMR108W]

2. ketol-acid reductoisomerase (2-aceto-2-hydroxybutanoate) (r_0669)
   (S)-2-acetyl-2-hydroxybutanoate + H+ + NADPH -> (2R,3R)-2,3-dihydroxy-3-methylpentanoate + NADP(+)  (cytoplasm)
   Genes: ILV5 [YLR355C]

3. dihydroxy-acid dehydratase (2,3-dihydroxy-3-methylpentanoate) (r_0353)
   (2R,3R)-2,3-dihydroxy-3-methylpentanoate -> (S)-3-methyl-2-oxopentanoate + H2O  (cytoplasm)
   Genes: ILV3 [YJR016C]

4. isoleucine transaminase (r_0664)
   2-oxoglutarate + L-isoleucine <-> (S)-3-methyl-2-oxopentanoate + L-glutamate  (cytoplasm)
   Genes: BAT1 [YHR208W]

5. leucine transaminase (r_0700)
   2-oxoglutarate + L-leucine <-> 4-methyl-2-oxopentanoate + L-glutamate  (cytoplasm)
   Genes: BAT1 [YHR208W]

6. valine transaminase, mitochondiral (r_1088)
   2-oxoglutarate + L-valine <-> 3-methyl-2-oxobutanoate + L-glutamate  (cytoplasm)
   Genes: BAT1 [YHR208W]

7. 2-isopropylmalate synthase (r_0025)
   3-methyl-2-oxobutanoate + acetyl-CoA + H2O -> 2-isopropylmalate + CoA + H+  (cytoplasm)
   Genes: LEU4 [YNL104C]

8. 2-oxo-4-methyl-3-carboxypentanoate decarboxylation (r_0030)
   (2S)-2-isopropyl-3-oxosuccinate + H+ -> 4-methyl-2-oxopentanoate + CO2  (cytoplasm)

9. 3-isopropylmalate dehydratase (r_0060)
   (2R,3S)-3-isopropylmalate <-> 2-isopropylmaleic acid + H2O  (cytoplasm)
   Genes: LEU1 [YGL009C]

10. 2-isopropylmalate hydratase (r_0023)
   2-isopropylmaleic acid + H2O <-> 2-isopropylmalate  (cytoplasm)
   Genes: LEU1 [YGL009C]

11. 3-isopropylmalate dehydrogenase (r_0061)
   (2R,3S)-3-isopropylmalate + NAD -> (2S)-2-isopropyl-3-oxosuccinate + H+ + NADH  (cytoplasm)
   Genes: LEU2 [YCL018W]

12. 2-oxo-4-methyl-3-carboxypentanoate decarboxylation (r_0029)
   (2S)-2-isopropyl-3-oxosuccinate + H+ -> 4-methyl-2-oxopentanoate + CO2  (cytoplasm)

13. leucine transaminase (r_0699)
   2-oxoglutarate + L-leucine <-> 4-methyl-2-oxopentanoate + L-glutamate  (cytoplasm)
   Genes: BAT2 [YJR148W]

14. isoleucine transaminase (r_0663)
   2-oxoglutarate + L-isoleucine <-> (S)-3-methyl-2-oxopentanoate + L-glutamate  (cytoplasm)
   Genes: BAT2 [YJR148W]

15. valine transaminase (r_1087)
   2-oxoglutarate + L-valine <-> 3-methyl-2-oxobutanoate + L-glutamate  (cytoplasm)
   Genes: BAT2 [YJR148W]

16. 2-isopropylmalate synthase (r_0024)
   3-methyl-2-oxobutanoate + acetyl-CoA + H2O -> 2-isopropylmalate + CoA + H+  (cytoplasm)
   Genes: LEU4 [YNL104C] or LEU9 [YOR108W]

17. acetolactate synthase (r_0097)
   H+ + 2 pyruvate -> 2-acetyllactic acid + CO2  (cytoplasm)
   Genes: (ILV6 [YCL009C] and ILV2 [YMR108W]) or ILV2 [YMR108W]

18. acetohydroxy acid isomeroreductase (r_0096)
   2-acetyllactic acid + H+ + NADPH -> (R)-2,3-dihydroxy-3-methylbutanoate + NADP(+)  (cytoplasm)
   Genes: ILV5 [YLR355C]

19. dihydroxy-acid dehydratase (2,3-dihydroxy-3-methylbutanoate) (r_0352)
   (R)-2,3-dihydroxy-3-methylbutanoate -> 3-methyl-2-oxobutanoate + H2O  (cytoplasm)
   Genes: ILV3 [YJR016C]

20. 3-Hydroxy-2-methylpropanoyl-CoA hydrolase (r_4223)
   H2O + 3-hydroxy-2-methylpropanoyl-CoA -> CoA + H+ + 3-hydroxy-2-methylpropanoate  (cytoplasm)
   Genes: EHD3 [YDR036C]
   Note: added after new annotation (PR #142) | rxnDirection curated (PR #227)

21. (S)-Methylmalonate semialdehyde:NAD+ oxidoreductase (r_4298)
   H2O + NAD + (S)-Methylmalonate semialdehyde <-> 2 H+ + NADH + Methylmalonate  (cytoplasm)
   Genes: HFD1 [YMR110C]
   Note: added after new annotation (PR #142)

22. (2R,3S)-3-methylmalate:NAD+ oxidoreductase (r_4581)
   NAD + (2R,3S)-3-methylmalate -> 2-oxobutanoate + CO2 + NADH  (cytoplasm)
   Note: metabolites observed in metabolomics data (PR #156)

23. (S)-3-hydroxyisobutyryl-CoA hydrolase (r_4762)
   H2O + 3-hydroxyisobutyryl-CoA <-> CoA + H+ + 3-hydroxyisobutyrate  (cytoplasm)
   Genes: EHD3 [YDR036C]
   Note: New rxns from databases curation (PR #304)